A KEGG organism pathway
Organism: Bacillus sp. NSP9.1 (Prokaryotes > Bacteria > Bacilli > Bacillus)
Projected from a reference pathway through KEGG orthologs, so not all of it need apply to this organism.
Only part of this genome's gene assignments is listed here.

## Reactions
* ADP => dADP. dADP + Thioredoxin disulfide + H2O <=> Thioredoxin + ADP (R02017, EC 1.17.4.1). Catalysed by ribonucleoside-diphosphate reductase alpha chain: nrdE (M654_011815).
* GDP => dGDP. dGDP + Thioredoxin disulfide + H2O <=> GDP + Thioredoxin (R02019, EC 1.17.4.1). Catalysed by ribonucleoside-diphosphate reductase alpha chain: nrdE.
* CDP => dCDP. dCDP + Thioredoxin disulfide + H2O <=> Thioredoxin + CDP (R02024, EC 1.17.4.1). Catalysed by ribonucleoside-diphosphate reductase alpha chain: nrdE.
* UDP <=> dUDP. dUDP + Thioredoxin disulfide + H2O <=> Thioredoxin + UDP (R02018, EC 1.17.4.1). Catalysed by ribonucleoside-diphosphate reductase alpha chain: nrdE.
* Inosine <=> Hypoxanthine. Inosine + Orthophosphate <=> Hypoxanthine + alpha-D-Ribose 1-phosphate (R01863, EC 2.4.2.1). Catalysed by purine-nucleoside phosphorylase: deoD (M654_013945).
* N6-(1,2-Dicarboxyethyl)-AMP => AMP. N6-(1,2-Dicarboxyethyl)-AMP <=> Fumarate + AMP (R01083, EC 4.3.2.2). Catalysed by adenylosuccinate lyase: purB (M654_019995).
* Xanthosine 5'-phosphate => GMP. ATP + Xanthosine 5'-phosphate + Ammonia <=> AMP + Diphosphate + GMP (R01230, EC 6.3.5.2). Catalysed by GMP synthase (glutamine-hydrolysing): guaA (M654_020055).
* Xanthosine 5'-phosphate => GMP. ATP + Xanthosine 5'-phosphate + L-Glutamine + H2O <=> AMP + Diphosphate + GMP + L-Glutamate (R01231, EC 6.3.5.2). Catalysed by GMP synthase (glutamine-hydrolysing): guaA.
* Guanosine <=> Guanine. Guanosine + Orthophosphate <=> Guanine + alpha-D-Ribose 1-phosphate (R02147, EC 2.4.2.1). Catalysed by purine-nucleoside phosphorylase: deoD.
* Hypoxanthine => IMP. IMP + Diphosphate <=> Hypoxanthine + 5-Phospho-alpha-D-ribose 1-diphosphate (R01132, EC 2.4.2.8). Catalysed by hypoxanthine phosphoribosyltransferase: hpt (M654_000075).
* GMP => IMP. IMP + Ammonia + NADP+ <=> GMP + NADPH + H+ (R01134, EC 1.7.1.7). Catalysed by GMP reductase: guaC (M654_007855).
* Deoxyguanosine <=> Guanine. Deoxyguanosine + Orthophosphate <=> Guanine + 2-Deoxy-D-ribose 1-phosphate (R01969, EC 2.4.2.1). Catalysed by purine-nucleoside phosphorylase: deoD.
* Guanine => GMP. GMP + Diphosphate <=> Guanine + 5-Phospho-alpha-D-ribose 1-diphosphate (R01229, EC 2.4.2.8). Catalysed by hypoxanthine phosphoribosyltransferase: hpt.
* Uracil => UMP. UMP + Diphosphate <=> Uracil + 5-Phospho-alpha-D-ribose 1-diphosphate (R00966, EC 2.4.2.9). Catalysed by uracil phosphoribosyltransferase: upp (M654_002680); pyrimidine operon attenuation protein / uracil phosphoribosyltransferase: pyrR (M654_010675).
* Uridine => UMP. ATP + Uridine <=> ADP + UMP (R00964, EC 2.7.1.48). Catalysed by uridine kinase: udk (M654_016945).
* Uridine => UMP. GTP + Uridine <=> GDP + UMP (R00968, EC 2.7.1.48). Catalysed by uridine kinase: udk.
* Cytidine => CMP. ATP + Cytidine <=> ADP + CMP (R00513, EC 2.7.1.48). Catalysed by uridine kinase: udk.
* Cytidine => CMP. GTP + Cytidine <=> GDP + CMP (R00517, EC 2.7.1.48). Catalysed by uridine kinase: udk.
* Adenosine <=> Adenine. Adenosine + Orthophosphate <=> Adenine + alpha-D-Ribose 1-phosphate (R01561, EC 2.4.2.1). Catalysed by purine-nucleoside phosphorylase: deoD.
* Xanthine => Xanthosine 5'-phosphate. Xanthosine 5'-phosphate + Diphosphate <=> Xanthine + 5-Phospho-alpha-D-ribose 1-diphosphate (R02142, EC 2.4.2.8). Catalysed by hypoxanthine phosphoribosyltransferase: hpt.
* Xanthosine <=> Xanthine. Xanthosine + Orthophosphate <=> Xanthine + alpha-D-Ribose 1-phosphate (R02297, EC 2.4.2.1). Catalysed by purine-nucleoside phosphorylase: deoD.
* Deoxyinosine <=> Hypoxanthine. Deoxyinosine + Orthophosphate <=> Hypoxanthine + 2-Deoxy-D-ribose 1-phosphate (R02748, EC 2.4.2.1). Catalysed by purine-nucleoside phosphorylase: deoD.
* Deoxyadenosine <=> Adenine. Deoxyadenosine + Orthophosphate <=> Adenine + 2-Deoxy-D-ribose 1-phosphate (R02557, EC 2.4.2.1). Catalysed by purine-nucleoside phosphorylase: deoD.

The pathway described above: Nucleotide metabolism - Bacillus sp. NSP9.1
KEGG pathway banp01232
Class: Pathway map

## Modules complete in this genome
* Adenine ribonucleotide biosynthesis, IMP => ADP,ATP (M00049)
